Glyoxylate and dicarboxylate metabolism in Escherichia coli PA34
Subsystem of AGORA2 Escherichia coli PA34, a genome-scale metabolic model of Escherichia coli PA34, version 2.01. It holds 13 reactions and 20 genes.

1. Formate Dehydrogenase (FDH), EC 1.2.1.2
   Formate + NAD+ => CO2 + NADH  (cytosol)
   Genes: BD44_RS15280 or (BD44_RS15290 or BD44_RS15295) or BD44_RS15285 or BD44_RS15165 or BD44_RS02250 or BD44_RS02260 or BD44_RS02255 or BD44_RS02240

2. Glycolaldehyde dehydrogenase (GCALDDr), EC 1.2.1.21
   glycolaldehyde + H2O + NAD+ <=> glycolate + 2 H+ + NADH  (cytosol)
   Genes: BD44_RS15550

3. Glyoxylate synthase, reversible (GLXS), EC 2.3.3.9
   CoA + H+ + L-malate <=> Acetyl-CoA + glyoxylate + H2O  (cytosol)
   Genes: 1005505.3.5062_44.peg

4. glyoxalate carboligase (GLXCL), EC 4.1.1.47
   2 glyoxylate + H+ => 2-Hydroxy-3-oxopropanoate + CO2  (cytosol)
   Genes: BD44_RS21570

5. hydroxypyruvate isomerase (HPYRI), EC 5.3.1.22
   3-hydroxypyruvate <=> 2-Hydroxy-3-oxopropanoate  (cytosol)
   Genes: BD44_RS21565

6. tartronate semialdehyde reductase irreversible (TRSAR)
   2-Hydroxy-3-oxopropanoate + H+ + NADH => D-glycerate + NAD+  (cytosol)
   Genes: BD44_RS06230 or BD44_RS21560

7. tartronate semialdehyde reductase, NADP (TRSARry), EC 1.1.1.60
   2-Hydroxy-3-oxopropanoate + H+ + NADPH <=> D-glycerate + NADP+  (cytosol)
   Genes: BD44_RS06230 or BD44_RS21560

8. lacaldehyde reductase (S-propane-1,2-diol forming) (LCARS), EC 1.1.1.77
   H+ + (S)-lactaldehyde + NADH <=> (S)-propane-1,2-diol + NAD+  (cytosol)
   Genes: BD44_RS07870

9. Phosphoglycolate Phosphatase (PGLYCP), EC 3.1.3.18
   2-phosphonatoglycolate(3-) + H2O => glycolate + phosphate  (cytosol)
   Genes: BD44_RS05140

10. (R,R)-tartrate carboxy-lyase (D-glycerate-forming), irreversible (TARCGLYLi)
   H+ + L-tartrate => CO2 + D-glycerate  (cytosol)
   Genes: BD44_RS13500 and BD44_RS13500

11. L(+)-tartrate dehydratase (TARTD), EC 4.2.1.32
   L-tartrate => H2O + Oxaloacetate  (cytosol)
   Genes: BD44_RS06525 or BD44_RS06530

12. tartrate dehydrogenase (TARTRDH), EC 1.1.1.93
   NAD+ + L-tartrate <=> H+ + NADH + Oxaloglycolate  (cytosol)
   Genes: BD44_RS13500 and BD44_RS13500

13. meso-Tartaric acid:NAD+ oxidoreductase (TARTRDH2), EC 1.1.1.93
   NAD+ + meso-Tartrate <=> H+ + NADH + Oxaloglycolate  (cytosol)
   Genes: BD44_RS13500 and BD44_RS13500

Genes: BD44_RS15280, BD44_RS15290, BD44_RS15295, BD44_RS15285, BD44_RS15165, BD44_RS02250, BD44_RS02260, BD44_RS02255, BD44_RS02240, BD44_RS15550, BD44_RS21570, 1005505.3.5062_44.peg, BD44_RS21565, BD44_RS07870, BD44_RS05140, BD44_RS13500, BD44_RS06525, BD44_RS06530, BD44_RS06230, BD44_RS21560